Purine metabolism - Streptococcus intermedius B196
KEGG pathway sib00230
Organism: Streptococcus intermedius B196 (Prokaryotes > Bacteria > Bacilli > Streptococcus)
The steps and any description are KEGG's general ones. This genome's genes are matched to them by orthology.
Class: Metabolism > Nucleotide metabolism

[De novo purine biosynthesis, PRPP + glutamine => IMP (module M00048, complete in this genome)]
1. 5-Phospho-alpha-D-ribose 1-diphosphate + L-Glutamine => 5-Phosphoribosylamine. 5-Phosphoribosylamine + Diphosphate + L-Glutamate <=> L-Glutamine + 5-Phospho-alpha-D-ribose 1-diphosphate + H2O (R01072, EC 2.4.2.14). Catalysed by amidophosphoribosyltransferase: purF (SIR_0049).
2. 5-Phosphoribosylamine => 5'-Phosphoribosylglycinamide. ATP + 5-Phosphoribosylamine + Glycine <=> ADP + Orthophosphate + 5'-Phosphoribosylglycinamide (R04144, EC 6.3.4.13). Catalysed by phosphoribosylamine---glycine ligase: purD (SIR_0060).
3. 5'-Phosphoribosylglycinamide => 5'-Phosphoribosyl-N-formylglycinamide. 10-Formyltetrahydrofolate + 5'-Phosphoribosylglycinamide <=> Tetrahydrofolate + 5'-Phosphoribosyl-N-formylglycinamide (R04325, EC 2.1.2.2). Catalysed by phosphoribosylglycinamide formyltransferase 1: purN (SIR_0051).
4. 5'-Phosphoribosyl-N-formylglycinamide => 2-(Formamido)-N1-(5'-phosphoribosyl)acetamidine. ATP + 5'-Phosphoribosyl-N-formylglycinamide + L-Glutamine + H2O <=> ADP + Orthophosphate + 2-(Formamido)-N1-(5'-phosphoribosyl)acetamidine + L-Glutamate (R04463, EC 6.3.5.3). Catalysed by phosphoribosylformylglycinamidine synthase: purL (SIR_0047).
5. 2-(Formamido)-N1-(5'-phosphoribosyl)acetamidine => Aminoimidazole ribotide. ATP + 2-(Formamido)-N1-(5'-phosphoribosyl)acetamidine <=> ADP + Orthophosphate + Aminoimidazole ribotide (R04208, EC 6.3.3.1). Catalysed by phosphoribosylformylglycinamidine cyclo-ligase: purM (SIR_0050).
6. Aminoimidazole ribotide => 5-Carboxyamino-1-(5-phospho-D-ribosyl)imidazole. ATP + Aminoimidazole ribotide + HCO3- <=> ADP + Orthophosphate + 5-Carboxyamino-1-(5-phospho-D-ribosyl)imidazole (R07404, EC 6.3.4.18). Catalysed by 5-(carboxyamino)imidazole ribonucleotide synthase: purK (SIR_0062).
7. 5-Carboxyamino-1-(5-phospho-D-ribosyl)imidazole <=> 1-(5-Phospho-D-ribosyl)-5-amino-4-imidazolecarboxylate (R07405, EC 5.4.99.18). Catalysed by 5-(carboxyamino)imidazole ribonucleotide mutase: purE (SIR_0061).
8. 1-(5-Phospho-D-ribosyl)-5-amino-4-imidazolecarboxylate <=> 1-(5'-Phosphoribosyl)-5-amino-4-(N-succinocarboxamide)-imidazole. ATP + 1-(5-Phospho-D-ribosyl)-5-amino-4-imidazolecarboxylate + L-Aspartate <=> ADP + Orthophosphate + 1-(5'-Phosphoribosyl)-5-amino-4-(N-succinocarboxamide)-imidazole (R04591, EC 6.3.2.6). Catalysed by phosphoribosylaminoimidazole-succinocarboxamide synthase: purC (SIR_0046).
9. 1-(5'-Phosphoribosyl)-5-amino-4-(N-succinocarboxamide)-imidazole <=> 1-(5'-Phosphoribosyl)-5-amino-4-imidazolecarboxamide. 1-(5'-Phosphoribosyl)-5-amino-4-(N-succinocarboxamide)-imidazole <=> Fumarate + 1-(5'-Phosphoribosyl)-5-amino-4-imidazolecarboxamide (R04559, EC 4.3.2.2). Catalysed by adenylosuccinate lyase: purB (SIR_0067).
10. 1-(5'-Phosphoribosyl)-5-amino-4-imidazolecarboxamide => 1-(5'-Phosphoribosyl)-5-formamido-4-imidazolecarboxamide. 10-Formyltetrahydrofolate + 1-(5'-Phosphoribosyl)-5-amino-4-imidazolecarboxamide <=> Tetrahydrofolate + 1-(5'-Phosphoribosyl)-5-formamido-4-imidazolecarboxamide (R04560, EC 2.1.2.3). Catalysed by phosphoribosylaminoimidazolecarboxamide formyltransferase / IMP cyclohydrolase: purH (SIR_0053).
11. 1-(5'-Phosphoribosyl)-5-formamido-4-imidazolecarboxamide <=> IMP. IMP + H2O <=> 1-(5'-Phosphoribosyl)-5-formamido-4-imidazolecarboxamide (R01127, EC 3.5.4.10). Catalysed by phosphoribosylaminoimidazolecarboxamide formyltransferase / IMP cyclohydrolase: purH.

[Guanine ribonucleotide biosynthesis, IMP => GDP,GTP (module M00050, complete in this genome)]
1. IMP => Xanthosine 5'-phosphate. IMP + NAD+ + H2O <=> Xanthosine 5'-phosphate + NADH + H+ (R01130, EC 1.1.1.205). Catalysed by IMP dehydrogenase: guaB (SIR_1890).
2. Xanthosine 5'-phosphate => GMP. ATP + Xanthosine 5'-phosphate + Ammonia <=> AMP + Diphosphate + GMP (R01230, EC 6.3.5.2). Catalysed by GMP synthase (glutamine-hydrolysing): guaA (SIR_0775). Alternatively: ATP + Xanthosine 5'-phosphate + L-Glutamine + H2O <=> AMP + Diphosphate + GMP + L-Glutamate (R01231, EC 6.3.5.2). Catalysed by GMP synthase (glutamine-hydrolysing): guaA.
3. GMP <=> GDP. ATP + GMP <=> ADP + GDP (R00332, EC 2.7.4.8). Catalysed by guanylate kinase: gmk (SIR_1300).
4. GDP <=> GTP. ATP + GDP <=> ADP + GTP (R00330, EC 2.7.4.6). Catalysed by nucleoside-diphosphate kinase: ndk (SIR_0874).

[Adenine ribonucleotide biosynthesis, IMP => ADP,ATP (module M00049, complete in this genome)]
1. IMP => N6-(1,2-Dicarboxyethyl)-AMP. GTP + IMP + L-Aspartate <=> GDP + Orthophosphate + N6-(1,2-Dicarboxyethyl)-AMP (R01135, EC 6.3.4.4). Catalysed by adenylosuccinate synthase: purA (SIR_0149).
2. N6-(1,2-Dicarboxyethyl)-AMP => AMP. N6-(1,2-Dicarboxyethyl)-AMP <=> Fumarate + AMP (R01083, EC 4.3.2.2). Catalysed by adenylosuccinate lyase: purB.
3. AMP <=> ADP. ATP + AMP <=> 2 ADP (R00127, EC 2.7.4.3). Catalysed by adenylate kinase: adk (SIR_1739).
4. ADP <=> ATP. ATP + NDP <=> ADP + Nucleoside triphosphate (R00331, EC 2.7.4.6). Catalysed by nucleoside-diphosphate kinase: ndk.

[Deoxyribonucleotide biosynthesis, ADP/GDP/CDP/UDP => dATP/dGTP/dCTP/dUTP (module M00053, complete in this genome)]
1. ADP => dADP. dADP + Thioredoxin disulfide + H2O <=> Thioredoxin + ADP (R02017, EC 1.17.4.1). Catalysed by ribonucleoside-diphosphate reductase alpha chain: nrdE (SIR_1044); ribonucleoside-diphosphate reductase beta chain: nrdF (SIR_1046).
2. dADP <=> dATP. ATP + dADP <=> ADP + dATP (R01137, EC 2.7.4.6). Catalysed by nucleoside-diphosphate kinase: ndk.
3. New starting compound: GDP => dGDP. dGDP + Thioredoxin disulfide + H2O <=> GDP + Thioredoxin (R02019, EC 1.17.4.1). Catalysed by ribonucleoside-diphosphate reductase alpha chain: nrdE; ribonucleoside-diphosphate reductase beta chain: nrdF.
4. dGDP <=> dGTP. ATP + dGDP <=> ADP + dGTP (R01857, EC 2.7.4.6). Catalysed by nucleoside-diphosphate kinase: ndk.
5. New starting compound: CDP => dCDP. dCDP + Thioredoxin disulfide + H2O <=> Thioredoxin + CDP (R02024, EC 1.17.4.1). Catalysed by ribonucleoside-diphosphate reductase alpha chain: nrdE; ribonucleoside-diphosphate reductase beta chain: nrdF.
6. dCDP => dCTP. ATP + dCDP <=> ADP + dCTP (R02326, EC 2.7.4.6). Catalysed by nucleoside-diphosphate kinase: ndk.
7. New starting compound: UDP => dUDP. dUDP + Thioredoxin disulfide + H2O <=> Thioredoxin + UDP (R02018, EC 1.17.4.1). Catalysed by ribonucleoside-diphosphate reductase alpha chain: nrdE; ribonucleoside-diphosphate reductase beta chain: nrdF.
8. dUDP => dUTP. ATP + dUDP <=> ADP + dUTP (R02331, EC 2.7.4.6). Catalysed by nucleoside-diphosphate kinase: ndk.

[Further reactions]
* Inosine <=> Hypoxanthine. Inosine + Orthophosphate <=> Hypoxanthine + alpha-D-Ribose 1-phosphate (R01863, EC 2.4.2.1). Catalysed by purine-nucleoside phosphorylase: punA (SIR_1020); purine-nucleoside phosphorylase: deoD (SIR_1019).
* Guanosine <=> Guanine. Guanosine + Orthophosphate <=> Guanine + alpha-D-Ribose 1-phosphate (R02147, EC 2.4.2.1). Catalysed by purine-nucleoside phosphorylase: punA; purine-nucleoside phosphorylase: deoD.
* D-Ribose 5-phosphate => 5-Phospho-alpha-D-ribose 1-diphosphate. ATP + D-Ribose 5-phosphate <=> AMP + 5-Phospho-alpha-D-ribose 1-diphosphate (R01049, EC 2.7.6.1). Catalysed by ribose-phosphate pyrophosphokinase: prs1 (SIR_0041), SIR_0565.
* 1-(5'-Phosphoribosyl)-5-amino-4-imidazolecarboxamide <=> 5-Amino-4-imidazolecarboxyamide. 1-(5'-Phosphoribosyl)-5-amino-4-imidazolecarboxamide + Diphosphate <=> 5-Amino-4-imidazolecarboxyamide + 5-Phospho-alpha-D-ribose 1-diphosphate (R04378, EC 2.4.2.7). Catalysed by adenine phosphoribosyltransferase: apt (SIR_0503).
* Hypoxanthine => IMP. IMP + Diphosphate <=> Hypoxanthine + 5-Phospho-alpha-D-ribose 1-diphosphate (R01132, EC 2.4.2.8). Catalysed by hypoxanthine phosphoribosyltransferase: hpt (SIR_0013).
* Adenine <=> Deoxyadenosine. Deoxyadenosine + Orthophosphate <=> Adenine + 2-Deoxy-D-ribose 1-phosphate (R02557, EC 2.4.2.1). Catalysed by purine-nucleoside phosphorylase: punA; purine-nucleoside phosphorylase: deoD.
* dAMP <=> dADP. ATP + dAMP <=> ADP + dADP (R01547, EC 2.7.4.3). Catalysed by adenylate kinase: adk.
* Deoxyinosine <=> Hypoxanthine. Deoxyinosine + Orthophosphate <=> Hypoxanthine + 2-Deoxy-D-ribose 1-phosphate (R02748, EC 2.4.2.1). Catalysed by purine-nucleoside phosphorylase: punA; purine-nucleoside phosphorylase: deoD.
* AMP <=> Adenine. AMP + Diphosphate <=> Adenine + 5-Phospho-alpha-D-ribose 1-diphosphate (R00190, EC 2.4.2.7). Catalysed by adenine phosphoribosyltransferase: apt.
* Adenosine <=> Adenine. Adenosine + Orthophosphate <=> Adenine + alpha-D-Ribose 1-phosphate (R01561, EC 2.4.2.1). Catalysed by purine-nucleoside phosphorylase: punA; purine-nucleoside phosphorylase: deoD.
* Xanthine => Xanthosine 5'-phosphate. Xanthosine 5'-phosphate + Diphosphate <=> Xanthine + 5-Phospho-alpha-D-ribose 1-diphosphate (R02142, EC 2.4.2.22, 2.4.2.8). Catalysed by hypoxanthine phosphoribosyltransferase: hpt; xanthine phosphoribosyltransferase: xpt (SIR_0788).
* Xanthosine <=> Xanthine. Xanthosine + Orthophosphate <=> Xanthine + alpha-D-Ribose 1-phosphate (R02297, EC 2.4.2.1). Catalysed by purine-nucleoside phosphorylase: punA; purine-nucleoside phosphorylase: deoD.
* Carbamoyl phosphate => HCO3- + Ammonia. ATP + Ammonia + HCO3- <=> ADP + Carbamoyl phosphate + H2O (R00150, EC 2.7.2.2). Catalysed by carbamate kinase: arcC (SIR_1135).
* P1,P4-Bis(5'-adenosyl)tetraphosphate => ADP. P1,P4-Bis(5'-adenosyl)tetraphosphate + H2O <=> 2 ADP (R00125, EC 3.6.1.41). Catalysed by bis(5'-nucleosyl)-tetraphosphatase (symmetrical): SIR_1461.
* ATP => dATP. ATP + Formate <=> dATP + CO2 + H2O (R11634, EC 1.1.98.6). Catalysed by ribonucleoside-triphosphate reductase (formate): nrdD (SIR_1792).
* GMP => IMP. IMP + Ammonia + NADP+ <=> GMP + NADPH + H+ (R01134, EC 1.7.1.7). Catalysed by GMP reductase: guaC (SIR_0789).
* Guanine => GMP. GMP + Diphosphate <=> Guanine + 5-Phospho-alpha-D-ribose 1-diphosphate (R01229, EC 2.4.2.22, 2.4.2.8). Catalysed by hypoxanthine phosphoribosyltransferase: hpt; xanthine phosphoribosyltransferase: xpt.
* dGTP => dGMP. dGTP + H2O <=> dGMP + Diphosphate (R01855, EC 3.6.1.-). Catalysed by XTP/dITP diphosphohydrolase: SIR_0374.
* dGMP <=> dGDP. ATP + dGMP <=> ADP + dGDP (R02090, EC 2.7.4.8). Catalysed by guanylate kinase: gmk.
* N6-Succino-2-amino-2'-deoxyadenylate => dZMP. N6-Succino-2-amino-2'-deoxyadenylate <=> dZMP + Fumarate (R12851, EC 4.3.2.2). Catalysed by adenylosuccinate lyase: purB.
* dZMP => dZDP. dZMP + ATP <=> dZDP + ADP (R12852, EC 2.7.4.8). Catalysed by guanylate kinase: gmk.
* dZDP => dZTP. dZDP + ATP <=> dZTP + ADP (R12853, EC 2.7.4.6). Catalysed by nucleoside-diphosphate kinase: ndk.
* Deoxyguanosine <=> Guanine. Deoxyguanosine + Orthophosphate <=> Guanine + 2-Deoxy-D-ribose 1-phosphate (R01969, EC 2.4.2.1). Catalysed by purine-nucleoside phosphorylase: punA; purine-nucleoside phosphorylase: deoD.
* GTP => Guanosine 3'-diphosphate 5'-triphosphate. ATP + GTP <=> AMP + Guanosine 3'-diphosphate 5'-triphosphate (R00429, EC 2.7.6.5). Catalysed by GTP diphosphokinase / guanosine-3',5'-bis(diphosphate) 3'-diphosphatase: relA (SIR_1614); GTP pyrophosphokinase: SIR_0567.
* Guanosine 3',5'-bis(diphosphate) <=> GDP. Guanosine 3',5'-bis(diphosphate) + H2O <=> GDP + Diphosphate (R00336, EC 3.1.7.2). Catalysed by GTP diphosphokinase / guanosine-3',5'-bis(diphosphate) 3'-diphosphatase: relA.
* GTP => dGTP. GTP + Formate <=> dGTP + CO2 + H2O (R11633, EC 1.1.98.6). Catalysed by ribonucleoside-triphosphate reductase (formate): nrdD.
* IDP <=> ITP. ATP + IDP <=> ADP + ITP (R00722, EC 2.7.4.6). Catalysed by nucleoside-diphosphate kinase: ndk.
* ITP => IMP. ITP + H2O <=> IMP + Diphosphate (R00720, EC 3.6.1.66). Catalysed by XTP/dITP diphosphohydrolase: SIR_0374.
* ADP-ribose => D-Ribose 5-phosphate. ADP-ribose + H2O <=> AMP + D-Ribose 5-phosphate (R01054, EC 3.6.1.13, 3.6.1.-). Catalysed by ADP-ribose diphosphatase: SIR_1174.
* alpha-D-Ribose 1-phosphate <=> D-Ribose 5-phosphate (R01057, EC 5.4.2.2). Catalysed by phosphoglucomutase: SIR_0506, pgm (SIR_0574).
* XTP => Xanthosine 5'-phosphate. XTP + H2O <=> Xanthosine 5'-phosphate + Diphosphate (R02720, EC 3.6.1.66). Catalysed by XTP/dITP diphosphohydrolase: SIR_0374.
* dIDP <=> dITP. ATP + dIDP <=> ADP + dITP (R03530, EC 2.7.4.6). Catalysed by nucleoside-diphosphate kinase: ndk.
* dITP => 2'-Deoxyinosine 5'-phosphate. dITP + H2O <=> 2'-Deoxyinosine 5'-phosphate + Diphosphate (R03531, EC 3.6.1.66). Catalysed by XTP/dITP diphosphohydrolase: SIR_0374.

[Modules complete in this genome]
* De novo purine biosynthesis, PRPP + glutamine => IMP (M00048)
* Adenine ribonucleotide biosynthesis, IMP => ADP,ATP (M00049)
* Guanine ribonucleotide biosynthesis, IMP => GDP,GTP (M00050)
* Deoxyribonucleotide biosynthesis, ADP/GDP/CDP/UDP => dATP/dGTP/dCTP/dUTP (M00053)
* PRPP biosynthesis, ribose-5P => PRPP (M00005)
